beta-Alanine metabolism in Eggerthella sp. CAG:298 (metagenomic species pangenome msp_0584)
Subsystem of Gut microbiome atlas model msp_0584, a genome-scale metabolic model of Eggerthella sp. CAG:298 (metagenomic species pangenome msp_0584). It holds 5 reactions.
The model file names no subsystems; reactions are grouped by the subsystem or pathway that their identifiers have in BiGG, VMH, KEGG or MetaCyc, so a group may be only a fragment of its pathway.

reaction | equation | compartment | EC | gene rule | PMID
rxn00346: L-Aspartate 1-carboxy-lyase | L-Aspartate + H+ => CO2 + beta-Alanine | cytosol | 4.1.1.11, 4.1.1.15 | - | -
rxn01791: (R)-Pantoate:beta-alanine ligase (AMP-forming) | ATP + beta-Alanine + Pantoate => PPi + AMP + PAN | cytosol | 6.3.2.1 | - | -
rxn00653: beta-Aminopropion aldehyde:NAD+ oxidoreductase | H2O + NAD + 3-Aminopropanal => NADH + 2 H+ + beta-Alanine | cytosol | 1.2.1.3 | - | -
rxn02181: 3-Hydroxypropionyl-CoA hydro-lyase | 3-Hydroxypropanoyl-CoA <=> H2O + Acrylyl-CoA | cytosol | 4.2.1.17 | - | -
rxn00673: Propanoyl-CoA:(acceptor) 2,3-oxidoreductase | Acrylyl-CoA + FADH2 => FAD + Propionyl-CoA | cytosol | 1.3.99.3 | - | -